Cardiolipin Biosynthesis CL(18:2(9Z,12Z)/14:0/16:1(9Z)/20:4(5Z,8Z,11Z,14Z)) (SMP0656457)

Organism: Rattus norvegicus
Category: Metabolite Pathway / Metabolic
Propagated by homology from SMP0216663

Summary:
Cardiolipin (CL) is an important component of the inner mitochondrial membrane where it constitutes about 20% of the total lipid composition. It is essential for the optimal function of numerous enzymes that are involved in mitochondrial energy metabolism (Wikipedia). Cardiolipin biosynthesis occurs mainly in the mitochondria, but there also exists an alternative synthesis route for CDP-diacylglycerol that takes place in the endoplasmic reticulum. This second route may supplement this pathway. All membrane-localized enzymes are coloured dark green in the image. First, dihydroxyacetone phosphate (or glycerone phosphate) from glycolysis is used by the cytosolic enzyme glycerol-3-phosphate dehydrogenase [NAD(+)] to synthesize sn-glycerol 3-phosphate. Second, the mitochondrial outer membrane enzyme glycerol-3-phosphate acyltransferase esterifies an acyl-group to the sn-1 position of sn-glycerol 3-phosphate to form 1-acyl-sn-glycerol 3-phosphate (lysophosphatidic acid or LPA). Third, the enzyme 1-acyl-sn-glycerol-3-phosphate acyltransferase converts LPA into phosphatidic acid (PA or 1,2-diacyl-sn-glycerol 3-phosphate) by esterifying an acyl-group to the sn-2 position of the glycerol backbone. PA is then transferred to the inner mitochondrial membrane to continue cardiolipin synthesis. Fourth, magnesium-dependent phosphatidate cytidylyltransferase catalyzes the conversion of PA into CDP-diacylglycerol. Fifth, CDP-diacylglycerol--glycerol-3-phosphate 3-phosphatidyltransferase synthesizes phosphatidylglycerophosphate (PGP). Sixth, phosphatidylglycerophosphatase and protein-tyrosine phosphatase dephosphorylates PGP to form phosphatidylglycerol (PG). Last, cardiolipin synthase catalyzes the synthesis of cardiolipin by transferring a phosphatidyl group from a second CDP-diacylglycerol to PG. It requires a divalent metal cation cofactor.

References:
PMID 15057822, PMID 22673903, PMID 15489334, PMID 15632090